One subsystem of SRR9219911.asm1 (Gibbons-Lab/2021_microbiome_course_data), a genome-scale metabolic model of an organism or community that the file does not name: 5 reactions and 5 genes.
The model file names no subsystems; reactions are grouped by the subsystem or pathway that their identifiers have in BiGG, VMH, KEGG or MetaCyc, so a group may be only a fragment of its pathway.

1. 1,3-propanediol dehydrogenase, EC 1.1.1.202
   3-Hydroxypropanal + H+ + Nicotinamide adenine dinucleotide - reduced ⇌ 1,3-Propanediol + Nicotinamide adenine dinucleotide  (cytosol)
   Genes: k141_28_54

2. Fumarate reductase / succinate dehydrogenase (irreversible) (periplasmic, membrane potential dissipating)
   2 H+ [periplasm] + Menaquinone 8 [cytosol] + Succinate [cytosol] → Fumarate [cytosol] + 2 H+ [cytosol] + Menaquinol 8 [cytosol]
   Genes: k141_35_280

3. Glycerol-3-phosphate dehydrogenase (FAD), EC 1.1.5.3, 1.1.99.5
   Flavin adenine dinucleotide oxidized + Glycerol 3-phosphate ⇌ Dihydroxyacetone phosphate + Flavin adenine dinucleotide reduced  (cytosol)
   Genes: k141_17_13

4. Inositol 2-dehydrogenase, EC 1.1.1.18
   Myo-Inositol + Nicotinamide adenine dinucleotide → 2-Inosose + H+ + Nicotinamide adenine dinucleotide - reduced  (cytosol)
   Genes: k141_35_121

5. Pyruvate,phosphate dikinase., EC 2.7.9.1
   ATP + Phosphate + Pyruvate → AMP + H+ + Phosphoenolpyruvate + Diphosphate  (cytosol)
   Genes: k141_14_60

Subsystem: Central Metabolism